Fischerella-sp-NIES-3754 (paromita98/RECONSTRUCTION-OF-GENOME-SCALE-METABOLIC-MODEL): L-tryptophan degradation X (mammalian, via tryptamine)
Organism: an organism or community that the file does not name
41 reactions and 9 genes.

1. 2,5-dioxopentanoate:NADP+ 5-oxidoreductase (rxn00196_c0), EC 1.2.1.26
   H2O + NADP + 2,5-Dioxopentanoate ⇌ 2 H+ + 2-Oxoglutarate + NADPH  (cytosol)
   Genes: NZ_AP017305_1_109127_107763 or NZ_AP017305_1_1502088_1500733 or NZ_AP017305_1_2874646_2876088 or NZ_AP017305_1_5547849_5546341 or NZ_AP017305_1_5583304_5581871
   KEGG R00264; MetaNetX MNXR106443

2. Acetaldehyde:NAD+ oxidoreductase (rxn00506_c0), EC 1.2.1.3, 1.1.1.70
   H2O + NAD + Acetaldehyde → 2 H+ + NADH + Acetate  (cytosol)
   Genes: NZ_AP017305_1_109127_107772 or NZ_AP017305_1_1502088_1500733 or NZ_AP017305_1_2874649_2876100 or NZ_AP017305_1_5547849_5546341 or NZ_AP017305_1_5583298_5581862
   KEGG R00710; MetaNetX MNXR95749

3. 3-aminopropanal:NAD+ oxidoreductase (rxn00653_c0), EC 1.2.1.3, 1.1.1.70
   2 H+ + NADH + beta-Alanine ⇌ H2O + NAD + 3-Aminopropanal  (cytosol)
   Genes: NZ_AP017305_1_109127_107772 or NZ_AP017305_1_1502088_1500733 or NZ_AP017305_1_2874649_2876100 or NZ_AP017305_1_5547849_5546341 or NZ_AP017305_1_5583298_5581862
   KEGG R00904; MetaNetX MNXR95748

4. D-Glyceraldehyde:NAD+ oxidoreductase (rxn01286_c0), EC 1.2.1.3, 1.1.1.70
   H2O + NAD + D-Glyceraldehyde → 2 H+ + NADH + Glycerate  (cytosol)
   Genes: NZ_AP017305_1_109127_107772 or NZ_AP017305_1_1502088_1500733 or NZ_AP017305_1_2874649_2876100 or NZ_AP017305_1_5547849_5546341 or NZ_AP017305_1_5583304_5581871
   KEGG R01752; MetaNetX MNXR100310

5. 4-Aminobutyraldehyde:NAD+ oxidoreductase (rxn01459_c0), EC 1.2.1.3, 1.1.1.70
   H2O + NADP + 4-Aminobutanal → 2 H+ + NADPH + GABA  (cytosol)
   Genes: NZ_AP017305_1_109127_107772 or NZ_AP017305_1_1502088_1500733 or NZ_AP017305_1_2874649_2876100 or NZ_AP017305_1_5547849_5546341 or NZ_AP017305_1_5583304_5581871
   KEGG R01986; MetaNetX MNXR94991

6. Tryptamine:oxygen oxidoreductase(deaminating)(flavin-containing) (rxn01564_c0), EC 1.4.3.4, 1.4.3.9
   H2O + O2 + Tryptamine → H2O2 + NH3 + Indoleacetaldehyde  (cytosol)
   KEGG R02173; MetaNetX MNXR104952

7. Indole-3-acetaldehyde:NAD+ oxidoreductase (rxn01937_c0), EC 1.2.1.3, 1.1.1.70
   H2O + NAD + Indoleacetaldehyde ⇌ 2 H+ + NADH + Indoleacetate  (cytosol)
   Genes: NZ_AP017305_1_109127_107772 or NZ_AP017305_1_1502088_1500733 or NZ_AP017305_1_2874649_2876100 or NZ_AP017305_1_5547849_5546341 or NZ_AP017305_1_5583304_5581871
   KEGG R02678; MetaNetX MNXR95744

8. Tyramine:oxygen oxidoreductase(deaminating)(flavin-containing) (rxn01715_c0), EC 1.4.3.4, 1.4.3.9
   H2O + O2 + Tyramine → H2O2 + NH3 + 4-Hydroxyphenylacetaldehyde  (cytosol)
   KEGG R02382; MetaNetX MNXR104996

9. Aminoacetone:oxygen oxidoreductase(deaminating)(flavin-containing) (rxn01833_c0), EC 1.4.3.4, 1.4.3.9
   H2O + O2 + Aminoacetone → H2O2 + NH3 + 2-Oxopropanal  (cytosol)
   KEGG R02529; MetaNetX MNXR95149

10. 4-[(1R)-2-Amino-1-hydroxyethyl]-1,2-benzenediol:oxygen oxidoreductase(deaminating)(flavin-containing) (rxn01836_c0), EC 1.4.3.4, 1.4.3.9
   H2O + O2 + Arterenol → H2O2 + NH3 + 3,4-Dihydroxymandelaldehyde  (cytosol)
   KEGG R02532; MetaNetX MNXR94988

11. 3,4-Dihydroxymandelaldehyde:NAD+ oxidoreductase (rxn03335_c0), EC 1.2.1.3, 1.1.1.70
   H2O + NAD + 3,4-Dihydroxymandelaldehyde ⇌ 2 H+ + NADH + Dihydroxymandelic acid  (cytosol)
   Genes: NZ_AP017305_1_109127_107772 or NZ_AP017305_1_1502088_1500733 or NZ_AP017305_1_2874649_2876100 or NZ_AP017305_1_5547849_5546341 or NZ_AP017305_1_5583298_5581862
   KEGG R04882; MetaNetX MNXR109188

12. 4-aminobutanal:NAD+ 1-oxidoreductase (rxn01851_c0), EC 1.2.1.3, 1.1.1.70
   H2O + NAD + 4-Aminobutanal → 2 H+ + NADH + GABA  (cytosol)
   Genes: NZ_AP017305_1_109127_107772 or NZ_AP017305_1_1502088_1500733 or NZ_AP017305_1_2874649_2876100 or NZ_AP017305_1_5547849_5546341 or NZ_AP017305_1_5583304_5581871
   KEGG R02549; MetaNetX MNXR95191

13. Phenethylamine:oxygen oxidoreductase (deaminating) (rxn01903_c0), EC 1.4.3.4, 1.4.3.9
   H2O + O2 + Phenethylamine → H2O2 + NH3 + alpha-Tolualdehyde  (cytosol)
   KEGG R02613; MetaNetX MNXR102461

14. 5-Hydroxytryptamine:oxygen oxidoreductase(deaminating)(flavin-containing) (rxn02081_c0), EC 1.4.3.4, 1.4.3.9
   H2O + O2 + Serotonin → H2O2 + NH3 + 5-Hydroxyindoleacetaldehyde  (cytosol)
   KEGG R02908; MetaNetX MNXR95082

15. 5-Hydroxyindoleacetaldehyde:NAD+ oxidoreductase (rxn03354_c0), EC 1.2.1.3, 1.1.1.70
   H2O + NAD + 5-Hydroxyindoleacetaldehyde ⇌ 2 H+ + NADH + 5-Hydroxyindoleacetate  (cytosol)
   Genes: NZ_AP017305_1_109127_107772 or NZ_AP017305_1_1502088_1500733 or NZ_AP017305_1_2874649_2876100 or NZ_AP017305_1_5547849_5546341 or NZ_AP017305_1_5583304_5581871
   KEGG R04903; MetaNetX MNXR109205

16. 4-[(1R)-1-Hydroxy-2-(methylamino)ethyl]-1,2-benzenediol:oxygen oxidoreductase(deaminating)(flavin-containing) (rxn02087_c0), EC 1.4.3.4, 1.4.3.9
   H2O + O2 + L-Adrenaline → H2O2 + 3,4-Dihydroxymandelaldehyde + Methanamine  (cytosol)
   KEGG R02919; MetaNetX MNXR107825

17. 2-Propyn-1-al:NAD+ oxidoreductase (rxn02106_c0), EC 1.2.1.3, 1.1.1.70
   H2O + NAD + 2-Propyn-1-al ⇌ 2 H+ + NADH + Propynoate  (cytosol)
   Genes: NZ_AP017305_1_109127_107772 or NZ_AP017305_1_1502088_1500733 or NZ_AP017305_1_2874649_2876100 or NZ_AP017305_1_5547849_5546341 or NZ_AP017305_1_5583304_5581871
   KEGG R02940; MetaNetX MNXR107839

18. D-Glucuronolactone:NAD+ oxidoreductase (rxn02122_c0), EC 1.2.1.3, 1.1.1.70
   2 H2O + NAD + Glucurone → 3 H+ + NADH + D-Glucarate  (cytosol)
   Genes: NZ_AP017305_1_109127_107772 or NZ_AP017305_1_1502088_1500733 or NZ_AP017305_1_2874649_2876100 or NZ_AP017305_1_5547849_5546341 or NZ_AP017305_1_5583304_5581871
   KEGG R02957; MetaNetX MNXR95753

19. 4-Trimethylammoniobutanal:NAD+ 1-oxidoreductase (rxn02350_c0), EC 1.2.1.3, 1.1.1.70
   H2O + NAD + 4-Trimethylammoniobutanal ⇌ 2 H+ + NADH + gamma-butyrobetaine  (cytosol)
   Genes: NZ_AP017305_1_109127_107763 or NZ_AP017305_1_1502088_1500733 or NZ_AP017305_1_2874649_2876100 or NZ_AP017305_1_5547849_5546341 or NZ_AP017305_1_5583298_5581862
   KEGG R03283; MetaNetX MNXR108074

20. (S)-Methylmalonate semialdehyde:NAD+ oxidoreductase (rxn02729_c0), EC 1.2.1.3, 1.1.1.70
   H2O + NAD + 3-Oxo-2-methylpropanoate ⇌ 2 H+ + NADH + Methylmalonate  (cytosol)
   Genes: NZ_AP017305_1_109127_107772 or NZ_AP017305_1_1502088_1500733 or NZ_AP017305_1_2874649_2876100 or NZ_AP017305_1_5547849_5546341 or NZ_AP017305_1_5583304_5581871

21. N-Acetylputrescine:oxygen oxidoreductase(deaminating)(flavin-containing) (rxn02826_c0), EC 1.4.3.4, 1.4.3.9
   H2O + O2 + N-Acetylputrescine → H2O2 + NH3 + N4-Acetylaminobutanal  (cytosol)
   KEGG R04025; MetaNetX MNXR95900

22. N4-Acetylaminobutanal:NAD+ oxidoreductase (rxn03423_c0), EC 1.2.1.3, 1.1.1.70
   H2O + NAD + N4-Acetylaminobutanal ⇌ 2 H+ + NADH + 4-Acetamidobutanoate  (cytosol)
   Genes: NZ_AP017305_1_109127_107772 or NZ_AP017305_1_1502088_1500733 or NZ_AP017305_1_2874649_2876100 or NZ_AP017305_1_5547849_5546341 or NZ_AP017305_1_5583304_5581871
   KEGG R05050; MetaNetX MNXR101805

23. Imidazole acetaldehyde:NAD+ oxidoreductase (rxn02853_c0), EC 1.2.1.3, 1.1.1.70
   H2O + NAD + Imidazole acetaldehyde ⇌ 2 H+ + NADH + 4-Imidazoleacetate  (cytosol)
   Genes: NZ_AP017305_1_109127_107772 or NZ_AP017305_1_1502088_1500733 or NZ_AP017305_1_2874649_2876100 or NZ_AP017305_1_5547849_5546341 or NZ_AP017305_1_5583304_5581871
   KEGG R04065; MetaNetX MNXR95745

24. 4-(2-Aminoethyl)-1,2-benzenediol:oxygen oxidoreductase(deaminating)(flavin-containing) (rxn02993_c0), EC 1.4.3.4, 1.4.3.9
   H2O + O2 + Dopamine → H2O2 + NH3 + Protocatechuatealdehyde  (cytosol)
   KEGG R04300; MetaNetX MNXR94989

25. 3,4-Dihydroxyphenylacetaldehyde:NAD+ oxidoreductase (rxn02364_c0), EC 1.2.1.3, 1.1.1.70
   H2O + NAD + Protocatechuatealdehyde ⇌ 2 H+ + NADH + Homoprotocatechuate  (cytosol)
   Genes: NZ_AP017305_1_109127_107772 or NZ_AP017305_1_1502088_1500733 or NZ_AP017305_1_2874649_2876100 or NZ_AP017305_1_5547849_5546341 or NZ_AP017305_1_5583292_5581853
   KEGG R03300; MetaNetX MNXR94831

26. 3alpha,7alpha-Dihydroxy-5beta-cholestan-26-al:NAD+ oxidoreductase (rxn03106_c0), EC 1.2.1.3, 1.1.1.70
   H2O + NAD + 3alpha,7alpha-Dihydroxy-5beta-cholestan-26-al ⇌ 2 H+ + NADH + 3alpha,7alpha-Dihydroxy-5beta-cholestanate  (cytosol)
   Genes: NZ_AP017305_1_109127_107772 or NZ_AP017305_1_1502088_1500733 or NZ_AP017305_1_2874649_2876100 or NZ_AP017305_1_5547849_5546341 or NZ_AP017305_1_5583304_5581871
   KEGG R04506; MetaNetX MNXR108934

27. N-Methylhistamine:oxygen oxidoreductase (deaminating) (copper-containing) (rxn03195_c0), EC 1.4.3.4, 1.4.3.9
   H2O + O2 + 3-Methylhistamine → H2O2 + NH3 + Methylimidazoleacetaldehyde  (cytosol)
   KEGG R04674; MetaNetX MNXR109037

28. 3-Methoxytyramine:oxygen oxidoreductase (deaminating) (copper-containing) (rxn03342_c0), EC 1.4.3.4, 1.4.3.9
   H2O + O2 + 3-Methoxytyramine → H2O2 + NH3 + 3-Methoxy-4-hydroxyphenylacetaldehyde  (cytosol)
   KEGG R04890; MetaNetX MNXR94931

29. L-Normetanephrine:oxygen oxidoreductase (deaminating) (copper-containing) (rxn03345_c0), EC 1.4.3.4, 1.4.3.9
   H2O + O2 + L-Normetanephrine → H2O2 + NH3 + 3-Methoxy-4-hydroxyphenylglycolaldehyde  (cytosol)
   KEGG R04893; MetaNetX MNXR109198

30. 3-Methoxy-4-hydroxyphenylglycolaldehyde:NAD+ oxidoreductase (rxn03343_c0), EC 1.2.1.3, 1.1.1.70
   H2O + NAD + 3-Methoxy-4-hydroxyphenylglycolaldehyde ⇌ 2 H+ + NADH + Vanillylmandelic acid  (cytosol)
   Genes: NZ_AP017305_1_109127_107772 or NZ_AP017305_1_1502088_1500733 or NZ_AP017305_1_2874649_2876100 or NZ_AP017305_1_5547849_5546341 or NZ_AP017305_1_5583298_5581862
   KEGG R04891; MetaNetX MNXR109196

31. L-Metanephrine:oxygen oxidoreductase (deaminating) (flavin-containing) (rxn03346_c0), EC 1.4.3.4, 1.4.3.9
   H2O + O2 + L-Metanephrine → H2O2 + Methanamine + 3-Methoxy-4-hydroxyphenylglycolaldehyde  (cytosol)
   KEGG R04894; MetaNetX MNXR109199

32. 3-Hydroxykynurenamine:oxygen oxidoreductase(deaminating)(flavin-containing) (rxn03358_c0), EC 1.4.3.4, 1.4.3.9
   O2 + 3-Hydroxykynurenamine → H2O2 + NH3 + Quinoline-4,8-diol  (cytosol)
   KEGG R04907; MetaNetX MNXR94907

33. 5-Hydroxykynurenamine:oxygen oxidoreductase(deaminating)(flavin-containing) (rxn03359_c0), EC 1.4.3.4, 1.4.3.9
   O2 + 5-Hydroxykynurenamine → H2O2 + NH3 + Quinoline-4,6-diol  (cytosol)

34. Chloroacetaldehyde:NAD+ oxidoreductase (rxn03598_c0), EC 1.2.1.3, 1.1.1.70
   H2O + NAD + 2-Chloroethanal ⇌ 2 H+ + NADH + Chloroacetic acid  (cytosol)
   Genes: NZ_AP017305_1_109127_107772 or NZ_AP017305_1_1502088_1500733 or NZ_AP017305_1_2874649_2876100 or NZ_AP017305_1_5547849_5546341 or NZ_AP017305_1_5583304_5581871
   KEGG R05286; MetaNetX MNXR109457

35. Aldehyde:NAD+ oxidoreductase (rxn04234_c0), EC 1.2.1.3, 1.1.1.70
   H2O + NAD + Perillaldehyde ⇌ 2 H+ + NADH + Perillic acid  (cytosol)
   Genes: NZ_AP017305_1_109127_107772 or NZ_AP017305_1_1502088_1500733 or NZ_AP017305_1_2874649_2876100 or NZ_AP017305_1_5547849_5546341 or NZ_AP017305_1_5583304_5581871
   KEGG R06366; MetaNetX MNXR110183

36. 1-octanal dehydrogenase (NAD+) (rxn09975_c0), EC 1.2.1.3, 1.1.1.70
   H2O + NAD + octanal ⇌ 2 H+ + NADH + octanoate  (cytosol)
   Genes: NZ_AP017305_1_109127_107772 or NZ_AP017305_1_1502088_1500733 or NZ_AP017305_1_2874649_2876100 or NZ_AP017305_1_5547849_5546341 or NZ_AP017305_1_5583304_5581871
   MetaNetX MNXR95760

37. fatty aldehyde dehydrogenase (rxn19124_c0), EC 1.2.1.3, 1.1.1.70
   H2O + NAD + 1-Octanal ⇌ 2 H+ + NADH + octanoate  (cytosol)
   Genes: NZ_AP017305_1_109127_107772 or NZ_AP017305_1_1502088_1500733 or NZ_AP017305_1_2874649_2876100 or NZ_AP017305_1_5547849_5546341 or NZ_AP017305_1_5583304_5581871

38. didemethylcitalopram:oxygen oxidoreductase(deaminating)(flavin-containing) (rxn11875_c0), EC 1.4.3.4, 1.4.3.9
   H2O + O2 + Didemethylcitalopram → H2O2 + NH3 + Citalopram aldehyde  (cytosol)
   KEGG R08348; MetaNetX MNXR97217

39. Citalopram:oxygen oxidoreductase(deaminating)(flavin-containing) (rxn12038_c0), EC 1.4.3.4, 1.4.3.9
   H2O + O2 + Citalopram → H2O2 + Citalopram aldehyde + (CH3)2NH  (cytosol)
   KEGG R08346; MetaNetX MNXR111897

40. Demethylcitalopram:oxygen oxidoreductase(deaminating)(flavin-containing) (rxn12039_c0), EC 1.4.3.4, 1.4.3.9
   H2O + O2 + Demethylcitalopram → H2O2 + Methanamine + Citalopram aldehyde  (cytosol)
   KEGG R08347; MetaNetX MNXR111898

41. 3-Butyn-1-al:NAD+ oxidoreductase (rxn33160_c0), EC 1.2.1.3, 1.1.1.70
   H2O + NAD + 3-Butyn-1-al ⇌ 2 H+ + NADH + 3-Butynoate  (cytosol)
   Genes: NZ_AP017305_1_109127_107772 or NZ_AP017305_1_1502088_1500733 or NZ_AP017305_1_2874649_2876100 or NZ_AP017305_1_5547849_5546341 or NZ_AP017305_1_5583304_5581871

Genes: NZ_AP017305_1_109127_107763, NZ_AP017305_1_1502088_1500733, NZ_AP017305_1_2874646_2876088, NZ_AP017305_1_5547849_5546341, NZ_AP017305_1_5583304_5581871, NZ_AP017305_1_109127_107772, NZ_AP017305_1_2874649_2876100, NZ_AP017305_1_5583298_5581862, NZ_AP017305_1_5583292_5581853